Lactobacillus pantheris DSM 15945 = JCM 12539 = NBRC 106106 (Tjmoutinho/Lactobacillus): Glutathione metabolism
Organism: Lacticaseibacillus pantheris DSM 15945 = JCM 12539 = NBRC 106106
4 reactions and 4 genes.
The model file names no subsystems; reactions are grouped by the subsystem or pathway that their identifiers have in BiGG, VMH, KEGG or MetaCyc, so a group may be only a fragment of its pathway.

1. L-cysteinylglycine dipeptidase (rxn00650_c), EC 3.4.11.1, 3.4.11.2, 3.4.11.23
   H2O + Cys-Gly <-> Glycine + L-Cysteine  (cytosol)
   Genes: 1423783_._5_._peg_._2340 or 1423783_._5_._peg_._992

2. glutathione gamma-glutamylaminopeptidase (rxn00350_c), EC 2.3.2.2, 3.4.19.13
   L-Glutamate + Cys-Gly -> H2O + GSH  (cytosol)

3. Glutathione:hydrogen-peroxide oxidoreductase (rxn00205_c), EC 1.11.1.9
   H2O2 + 2 GSH -> 2 H2O + Oxidized glutathione  (cytosol)
   Genes: 1423783_._5_._peg_._903 or 1423783_._5_._peg_._903

4. Thiosulfate:thiol sulfurtransferase (rxn06060_c), EC 2.8.1.3
   2 GSH + H2S2O3 <-> H+ + Sulfite + Oxidized glutathione + H2S  (cytosol)
   Genes: 1423783_._5_._peg_._2223